Glycerophospholipid metabolism in Lactobacillus crispatus
Subsystem of Lactobacillus crispatus strain UMNLC21 (Tjmoutinho/Lactobacillus), a genome-scale metabolic model of Lactobacillus crispatus. It holds 8 reactions and 8 genes.
The model file names no subsystems; reactions are grouped by the subsystem or pathway that their identifiers have in BiGG, VMH, KEGG or MetaCyc, so a group may be only a fragment of its pathway.

reaction | equation | compartment | EC | gene rule | PMID
rxn00758_c: sn-Glycero-3-phosphocholine glycerophosphohydrolase | H2O + Glycerophosphocholine -> H+ + Glycerol-3-phosphate + Choline | cytosol | 3.1.4.2, 3.1.4.46 | 47770__SBML_DOTUSBML_DOT__peg_._176 or 47770__SBML_DOTUSBML_DOT__peg_._413 or 47770__SBML_DOTUSBML_DOT__peg_._78 | -
rxn00612_c: sn-Glycerol-3-phosphate:NADP+ 2-oxidoreductase | NADP + Glycerol-3-phosphate <-> NADPH + H+ + Glycerone-phosphate | cytosol | 1.1.1.94 | 47770__SBML_DOTUSBML_DOT__peg_._934 or 47770__SBML_DOTUSBML_DOT__peg_._934 | -
rxn00611_c: sn-Glycerol-3-phosphate:NAD+ 2-oxidoreductase | NAD + Glycerol-3-phosphate <-> NADH + H+ + Glycerone-phosphate | cytosol | 1.1.1.8, 1.1.1.94 | 47770__SBML_DOTUSBML_DOT__peg_._934 or 47770__SBML_DOTUSBML_DOT__peg_._934 | -
rxn01073_c: sn-Glycero-3-phosphoethanolamine glycerophosphohydrolase | H2O + Glycerophosphoethanolamine <-> H+ + Glycerol-3-phosphate + Aminoethanol | cytosol | 3.1.4.2, 3.1.4.46 | 47770__SBML_DOTUSBML_DOT__peg_._176 or 47770__SBML_DOTUSBML_DOT__peg_._413 or 47770__SBML_DOTUSBML_DOT__peg_._78 | -
rxn00621_c: CTP:sn-glycerol-3-phosphate cytidylyltransferase | CTP + Glycerol-3-phosphate <-> PPi + CDPglycerol | cytosol | 2.7.7.39 | 47770__SBML_DOTUSBML_DOT__peg_._99 | -
rxn00539_c: ethanolamine ammonia-lyase (acetaldehyde-forming) | Aminoethanol <-> NH3 + Acetaldehyde | cytosol | 4.3.1.7 | 47770__SBML_DOTUSBML_DOT__peg_._1177 | -
rxn00751_c: ATP:choline phosphotransferase | ATP + Choline <-> ADP + H+ + Phosphocholine | cytosol | 2.7.1.32 | 47770__SBML_DOTUSBML_DOT__peg_._787 | -
rxn01479_c: CTP:ethanolamine-phosphate cytidylyltransferase | CTP + Phosphoethanolamine <-> PPi + CDPethanolamine | cytosol | 2.7.7.14 | 47770__SBML_DOTUSBML_DOT__peg_._1741 | -

Genes: 47770__SBML_DOTUSBML_DOT__peg_._1177, 47770__SBML_DOTUSBML_DOT__peg_._934, 47770__SBML_DOTUSBML_DOT__peg_._176, 47770__SBML_DOTUSBML_DOT__peg_._413, 47770__SBML_DOTUSBML_DOT__peg_._78, 47770__SBML_DOTUSBML_DOT__peg_._1741, 47770__SBML_DOTUSBML_DOT__peg_._787, 47770__SBML_DOTUSBML_DOT__peg_._99